EMBL GEMs Staphylococcus arlettae CVD059: Nitrogen metabolism
Organism: Staphylococcus arlettae CVD059
4 reactions and 3 genes.
The model file names no subsystems; reactions are grouped by the subsystem or pathway that their identifiers have in BiGG, VMH, KEGG or MetaCyc, so a group may be only a fragment of its pathway.

1. Allantoinase, EC 3.5.2.5
   Allantoin + H2O -> Allantoate + H+  (cytosol)
   Genes: WP_002510711.1

2. Carbamate kinase, EC 2.7.2.2
   ATP + CO2 + Ammonium <-> ADP + Carbamoyl phosphate + 2 H+  (cytosol)
   Genes: WP_002510701.1

3. Nitrite Reductase (Menaquinole-8, periplasm)
   3 Menaquinol 8 [cytosol] + 2 H+ [periplasm] + Nitrite [periplasm] -> 3 Menaquinone 8 [cytosol] + 2 H2O [periplasm] + Ammonium [periplasm]

4. Ureidoglycolate hydrolase, EC 3.5.3.19
   2 H+ + H2O + (-)-Ureidoglycolate -> CO2 + Glyoxylate + 2 Ammonium  (cytosol)
   Genes: WP_002510699.1